# De Novo Triacylglycerol Biosynthesis TG(14:1(9Z)/20:0/22:0) (SMP0064598, PW065608)

Organism: Mus musculus
Category: Metabolite Pathway / Metabolic

## Steps
1. NADH + Dihydroxyacetone phosphate + Hydrogen Ion => NAD + Glycerol 3-phosphate; catalysed by Glycerol-3-phosphate dehydrogenase [NAD(+)], cytoplasmic (Gpd1)
2. Myristoleoyl-CoA + Glycerol 3-phosphate => Coenzyme A + LPA(14:1(9Z)/0:0); catalysed by Glycerol-3-phosphate acyltransferase 1, mitochondrial (Gpam)
3. Transport: LPA(14:1(9Z)/0:0) [Mitochondrial Outer Membrane] => LPA(14:1(9Z)/0:0) [Endoplasmic Reticulum Membrane]
4. Eicosanoyl-CoA + LPA(14:1(9Z)/0:0) => Coenzyme A + PA(14:1(9Z)/20:0); catalysed by 1-acyl-sn-glycerol-3-phosphate acyltransferase beta (Agpat2)
5. PA(14:1(9Z)/20:0) + Water => DG(14:1(9Z)/20:0/0:0) + Phosphate; catalysed by Phosphatidate phosphatase LPIN1 (Lpin1)
6. DG(14:1(9Z)/20:0/0:0) + Docosanoyl-CoA => Coenzyme A + TG(14:1(9Z)/20:0/22:0); catalysed by Diacylglycerol O-acyltransferase 1 (Dgat1)

## Linked pathways
Glycolysis via Dihydroxyacetone phosphate

## Proteins
Diacylglycerol O-acyltransferase 1 (Dgat1, Q9Z2A7); Glycerol-3-phosphate acyltransferase 1, mitochondrial (Gpam, Q61586); Phosphatidate phosphatase LPIN1 (Lpin1, Q91ZP3); 1-acyl-sn-glycerol-3-phosphate acyltransferase beta (Agpat2, Q8K3K7); Glycerol-3-phosphate dehydrogenase [NAD(+)], cytoplasmic (Gpd1, P13707)

## Metabolites
Coenzyme A; DG(14:1(9Z)/20:0/0:0); Dihydroxyacetone phosphate; Docosanoyl-CoA; Eicosanoyl-CoA; Glycerol 3-phosphate; Hydrogen Ion; LPA(14:1(9Z)/0:0); Myristoleoyl-CoA; NAD; NADH; PA(14:1(9Z)/20:0); Phosphate; TG(14:1(9Z)/20:0/22:0); Water

## Description
A triglyceride (TG, triacylglycerol, TAG, or triacylglyceride) is an ester derived from glycerol and three fatty acids. Triglycerides are the main constituents of body fat in humans and other animals, as well as vegetable fat. They are also present in the blood to enable the bidirectional transference of adipose fat and blood glucose from the liver, and are a major component of human skin oils (Wikipedia). De novo biosynthesis of triglycerides is also known as the phosphatidic acid pathway, and it is mainly associated with the liver and adipose tissue. All membrane-localized enzymes are coloured dark green in the image. First, dihydroxyacetone phosphate (or glycerone phosphate) from glycolysis is used by the cytosolic enzyme glycerol-3-phosphate dehydrogenase [NAD(+)] to synthesize sn-glycerol 3-phosphate. Second, the mitochondrial outer membrane enzyme glycerol-3-phosphate acyltransferase esterifies an acyl-group to the sn-1 position of sn-glycerol 3-phosphate to form 1-acyl-sn-glycerol 3-phosphate (lysophosphatidic acid or LPA). The next three steps are localized to the endoplasmic reticulum membrane. The enzyme 1-acyl-sn-glycerol-3-phosphate acyltransferase converts LPA into phosphatidic acid (1,2-diacyl-sn-glycerol 3-phosphate) by esterifying an acyl-group to the sn-2 position of the glycerol backbone. Next, magnesium-dependent phosphatidate phosphatase catalyzes the conversion of phosphatidic acid into diacylglycerol. Last, the enzyme diacylglycerol O-acyltransferase synthesizes triacylglycerol from diacylglycerol and a fatty acyl-CoA.

## References
PMID 8944226, PMID 3027100, PMID 3755721, PMID 3015943, PMID 11792863, PMID 11138012, PMID 16141072